Citrobacter_portucalensis_Metacyc (JunGeng/Microbiota-D3): nitrate reduction X (dissimilatory, periplasmic)
Organism: Citrobacter portucalensis
3 reactions and 5 genes.

- 2 Cytochromes-C-Oxidized + UQH2 → 2 H+ + 2 A-REDUCED-TORY-PROTEIN + UQ in the system. ubiquinolmdash[NapC cytochrome] reductase, encoded by napH or napG.
- nitrate + 2 H+ + 2 A-REDUCED-TORY-PROTEIN → nitrite + 2 Cytochromes-C-Oxidized + H2O in the system. nitrate reductase (cytochrome) (EC 1.9.6.1), encoded by napB or napA.
- sn-glycerol 3-phosphate + UQ → glycerone phosphate + UQH2 in the system. aerobic glycerol 3-phosphate dehydrogenase (EC 1.1.5.3), encoded by WP_008786343.1.